Cell Wall/Membrane/Envelope Metabolism in an organism or community that the file does not name
Subsystem of SRR9206344.asm1 (Gibbons-Lab/2021_microbiome_course_data), a genome-scale metabolic model of an organism or community that the file does not name. It holds 3 reactions and 3 genes.
The model file names no subsystems; reactions are grouped by the subsystem or pathway that their identifiers have in BiGG, VMH, KEGG or MetaCyc, so a group may be only a fragment of its pathway.

reaction | equation | compartment | EC | gene rule | PMID
MI1PP_1: Myo-inositol 1-phosphatase | H2O + 1D-myo-Inositol 1-phosphate -> Myo-Inositol + Phosphate | cytosol | - | k141_13_34 | -
UAGCVT_1: UDP-N-acetylglucosamine 1-carboxyvinyltransferase | Phosphoenolpyruvate + UDP-N-acetyl-D-glucosamine -> Phosphate + UDP-N-acetyl-3-O-(1-carboxyvinyl)-D-glucosamine | cytosol | - | k141_33_99 | -
UAGPT2_1: UDP-N-acetylglucosamine-N-acetylmuramyl-(pentapeptide)pyrophosphoryl-undecaprenol N-acetylglucosamine transferase | Undecaprenyl-diphospho-N-acetylmuramoyl-L-alanyl-gamma-D-glutamyl-L-lysyl-D-alanyl-D-alanine + UDP-N-acetyl-D-glucosamine <-> Undecaprenyl-diphospho-N-acetylmuramoyl-(N-acetylglucosamine)-L-alanyl-gamma-D-glutamyl-L-lysyl-D-alanyl-D-alanine + UDP + H+ | cytosol | - | k141_51_41 | -

Genes: k141_13_34, k141_33_99, k141_51_41